One subsystem of m9-EX_ac_e:3.33-deletion_CraContext_Model (extrevaro/e-merlin), a genome-scale metabolic model of Escherichia coli str. K-12 substr. MG1655: 270 reactions and 7 genes (part 2 of 2).
The model file names no subsystems; reactions are grouped by the subsystem or pathway that their identifiers have in BiGG, VMH, KEGG or MetaCyc, so a group may be only a fragment of its pathway.

reaction | equation | compartment | EC | gene rule | PMID
Glycerol-2-phosphate transport via diffusion (extracellular to periplasm) | Glycerol 2-phosphate [extracellular space] ⇌ Glycerol 2-phosphate [periplasm] | several | - | phoE or ompF or ompN or ompC | -
Glycerol-3-phosphate transport via diffusion (extracellular to periplasm) | Glycerol 3-phosphate [extracellular space] ⇌ Glycerol 3-phosphate [periplasm] | several | - | phoE or ompF or ompN or ompC | -
D-glycerate transport via diffusion (extracellular to periplasm) | (R)-Glycerate [extracellular space] ⇌ (R)-Glycerate [periplasm] | several | - | phoE or ompF or ompN or ompC | -
GTP transport via diffusion (extracellular to periplasm) | GTP C10H12N5O14P3 [extracellular space] ⇌ GTP C10H12N5O14P3 [periplasm] | several | - | phoE or ompF or ompN or ompC | -
Hydrogen peroxide transport via diffusion (external) | Hydrogen peroxide [extracellular space] ⇌ Hydrogen peroxide [periplasm] | several | - | phoE or ompF or ompN or ompC | -
H2O transport via diffusion (extracellular to periplasm) | H2O [extracellular space] ⇌ H2O [periplasm] | several | - | phoE or ompF or ompA or ompG or ompN or ompC or ompL (can also be spontaneous) | -
Glycolate transport via diffusion (extracellular to periplasm) | Glycolate C2H3O3 [extracellular space] ⇌ Glycolate C2H3O3 [periplasm] | several | - | phoE or ompF or ompN or ompC | -
Glycerol transport via diffusion (extracellular to periplasm) | Glycerol [extracellular space] ⇌ Glycerol [periplasm] | several | - | phoE or ompF or ompN or ompC | -
H2s transport via diffusion (extracellular to periplasm) | Hydrogen sulfide [extracellular space] ⇌ Hydrogen sulfide [periplasm] | several | - | phoE or ompF or ompN or ompC | -
Hydrogen transport via diffusion (extracellular to periplasm) | Hydrogen [extracellular space] ⇌ Hydrogen [periplasm] | several | - | phoE or ompF or ompN or ompC | -
3-hydroxycinnamic acid transport via diffusion (extracellular to periplasm) | 3-hydroxycinnamic acid [extracellular space] ⇌ 3-hydroxycinnamic acid [periplasm] | several | - | phoE or ompF or ompN or ompC | -
Glycine transport via diffusion (extracellular to periplasm) | Glycine [extracellular space] ⇌ Glycine [periplasm] | several | - | phoE or ompF or ompN or ompC | -
GMP transport via diffusion (extracellular to periplasm) | GMP C10H12N5O8P [extracellular space] ⇌ GMP C10H12N5O8P [periplasm] | several | - | phoE or ompF or ompN or ompC | -
Mercury (Hg+2) transport via diffusion (extracellular to periplasm) | Mercury charged 2 Hg [extracellular space] ⇌ Mercury charged 2 Hg [periplasm] | several | - | phoE or ompF or ompN or ompC | -
L-histidine transport via diffusion (extracellular to periplasm) | L-Histidine [extracellular space] ⇌ L-Histidine [periplasm] | several | - | phoE or ompF or ompN or ompC | -
L-homoserine transport via diffusion (extracellular to periplasm) | L-Homoserine [extracellular space] ⇌ L-Homoserine [periplasm] | several | - | phoE or ompF or ompN or ompC | -
Guanosine transport via diffusion (extracellular to periplasm) | Guanosine [extracellular space] ⇌ Guanosine [periplasm] | several | - | phoE or ompF or ompN or ompC | -
Glutathione (ox) transport via diffusion (extracellular to periplasm) | Oxidized glutathione [extracellular space] ⇌ Oxidized glutathione [periplasm] | several | - | phoE or ompF or ompN or ompC | -
3-(3-hydroxyphenyl)propionate transport via diffusion (extracellular to periplasm) | 3-(3-hydroxy-phenyl)propionate [extracellular space] ⇌ 3-(3-hydroxy-phenyl)propionate [periplasm] | several | - | phoE or ompF or ompN or ompC | -
Glutathione transport via diffusion (extracellular to periplasm) | Reduced glutathione [extracellular space] ⇌ Reduced glutathione [periplasm] | several | - | phoE or ompF or ompN or ompC | -
Hexanoate transport via diffusion (extracellular to periplasm) | Hexanoate (n-C6:0) [extracellular space] ⇌ Hexanoate (n-C6:0) [periplasm] | several | - | phoE or ompF or ompN or ompC | -
Isethionate transport via diffusion (extracellular to periplasm) | Isethionic acid [extracellular space] ⇌ Isethionic acid [periplasm] | several | - | phoE or ompF or ompN or ompC | -
Hypoxanthine transport via diffusion (extracellular to periplasm) | Hypoxanthine [extracellular space] ⇌ Hypoxanthine [periplasm] | several | - | phoE or ompF or ompN or ompC | -
Proton transport via diffusion (extracellular to periplasm) | H+ [extracellular space] ⇌ H+ [periplasm] | several | - | phoE or ompF or ompN or ompC | -
Potassium transport via diffusion (extracellular to periplasm) | Potassium [extracellular space] ⇌ Potassium [periplasm] | several | - | phoE or ompF or ompN or ompC | -
L-lactate transport via diffusion (extracellular to periplasm) | L-Lactate [extracellular space] ⇌ L-Lactate [periplasm] | several | - | phoE or ompF or ompN or ompC | -
L-alanyl-D-glutamate transport via diffusion (extracellular to periplasm) | L-alanine-D-glutamate [extracellular space] ⇌ L-alanine-D-glutamate [periplasm] | several | - | phoE or ompF or ompN or ompC | -
L-idonate transport via diffusion (extracellular to periplasm) | L-Idonate [extracellular space] ⇌ L-Idonate [periplasm] | several | - | phoE or ompF or ompN or ompC | -
Lipoate transport via diffusion (extracellular to periplasm) | Lipoate [extracellular space] ⇌ Lipoate [periplasm] | several | - | phoE or ompF or ompN or ompC | -
L-alanyl-L-glutamate transport via diffusion (extracellular to periplasm) | L-alanine-L-glutamate [extracellular space] ⇌ L-alanine-L-glutamate [periplasm] | several | - | phoE or ompF or ompN or ompC | -
L-isoleucine transport via diffusion (extracellular to periplasm) | L-Isoleucine [extracellular space] ⇌ L-Isoleucine [periplasm] | several | - | phoE or ompF or ompN or ompC | -
IMP transport via diffusion (extracellular to periplasm) | IMP C10H11N4O8P [extracellular space] ⇌ IMP C10H11N4O8P [periplasm] | several | - | phoE or ompF or ompN or ompC | -
Indole transport via diffusion (extracellular to periplasm) | Indole [extracellular space] ⇌ Indole [periplasm] | several | - | phoE or ompF or ompN or ompC | -
Inositol transport via diffusion (extracellular to periplasm) | Myo-Inositol [extracellular space] ⇌ Myo-Inositol [periplasm] | several | - | phoE or ompF or ompN or ompC | -
Lactose transport via diffusion (extracellular to periplasm) | Lactose C12H22O11 [extracellular space] ⇌ Lactose C12H22O11 [periplasm] | several | - | phoE or ompF or ompN or ompC | -
L-leucine transport via diffusion (extracellular to periplasm) | L-Leucine [extracellular space] ⇌ L-Leucine [periplasm] | several | - | phoE or ompF or ompN or ompC | -
L-lysine transport via diffusion (extracellular to periplasm) | L-Lysine [extracellular space] ⇌ L-Lysine [periplasm] | several | - | phoE or ompF or ompN or ompC | -
L-Lyxose transport via diffusion (extracellular to periplasm) | L-Lyxose [extracellular space] ⇌ L-Lyxose [periplasm] | several | - | phoE or ompF or ompN or ompC | -
D-Malate transport via diffusion (extracellular to periplasm) | D-Malate [extracellular space] ⇌ D-Malate [periplasm] | several | - | phoE or ompF or ompN or ompC | -
Melibiose transport via diffusion (extracellular to periplasm) | Melibiose C12H22O11 [extracellular space] ⇌ Melibiose C12H22O11 [periplasm] | several | - | phoE or ompF or ompN or ompC | -
Methanol transport via diffusion (extracellular to periplasm) | Methanol [extracellular space] ⇌ Methanol [periplasm] | several | - | phoE or ompF or ompN or ompC | -
D-methionine transport via diffusion (extracellular to periplasm) | D-Methionine [extracellular space] ⇌ D-Methionine [periplasm] | several | - | phoE or ompF or ompN or ompC | -
L-methionine S-oxide diffusion (extracellular) | L-Methionine Sulfoxide [extracellular space] ⇌ L-Methionine Sulfoxide [periplasm] | several | - | phoE or ompF or ompN or ompC | -
Malate transport via diffusion (extracellular to periplasm) | L-Malate [extracellular space] ⇌ L-Malate [periplasm] | several | - | phoE or ompF or ompN or ompC | -
L-methionine R-oxide diffusion (extracellular) | L-methionine-R-sulfoxide [extracellular space] ⇌ L-methionine-R-sulfoxide [periplasm] | several | - | phoE or ompF or ompN or ompC | -
Mannose 6-phosphate transport via diffusion (extracellular to periplasm) | D-Mannose 6-phosphate [extracellular space] ⇌ D-Mannose 6-phosphate [periplasm] | several | - | phoE or ompF or ompN or ompC | -
2-O-alpha-mannosyl-D-glycerate transport via diffusion (extracellular to periplasm) | 2(alpha-D-Mannosyl)-D-glycerate [extracellular space] ⇌ 2(alpha-D-Mannosyl)-D-glycerate [periplasm] | several | - | phoE or ompF or ompN or ompC | -
L-methionine transport via diffusion (extracellular to periplasm) | L-Methionine [extracellular space] ⇌ L-Methionine [periplasm] | several | - | phoE or ompF or ompN or ompC | -
D-mannose transport via diffusion (extracellular to periplasm) | D-Mannose [extracellular space] ⇌ D-Mannose [periplasm] | several | - | phoE or ompF or ompN or ompC | -
Magnesium (Mg+2) transport via diffusion (extracellular to periplasm) | Magnesium [extracellular space] ⇌ Magnesium [periplasm] | several | - | phoE or ompF or ompN or ompC | -
Minocycline transport via diffusion (extracellular to periplasm) | Minocycline [extracellular space] ⇌ Minocycline [periplasm] | several | - | phoE or ompF or ompN or ompC | -
S-methyl-L-methionine transport via diffusion (extracellular to periplasm) | S-Methyl-L-methionine [extracellular space] ⇌ S-Methyl-L-methionine [periplasm] | several | - | phoE or ompF or ompN or ompC | -
Molybdate transport via diffusion (extracellular to periplasm) | Molybdate [extracellular space] ⇌ Molybdate [periplasm] | several | - | phoE or ompF or ompN or ompC | -
Mannitol transport via diffusion (extracellular to periplasm) | D-Mannitol [extracellular space] ⇌ D-Mannitol [periplasm] | several | - | phoE or ompF or ompN or ompC | -
Manganese (Mn+2) transport via diffusion (extracellular to periplasm) | Manganese [extracellular space] ⇌ Manganese [periplasm] | several | - | phoE or ompF or ompN or ompC | -
Ammonia transport via diffusion (extracellular to periplasm) | Ammonium [extracellular space] ⇌ Ammonium [periplasm] | several | - | phoE or ompF or ompN or ompC | -
Methanesulfonate transport via diffusion (extracellular to periplasm) | Methanesulfonate [extracellular space] ⇌ Methanesulfonate [periplasm] | several | - | phoE or ompF or ompN or ompC | -
Nitrious oxide transport via diffusion (extracellular to periplasm) | Nitrous oxide [extracellular space] ⇌ Nitrous oxide [periplasm] | several | - | phoE or ompF or ompN or ompC | -
Nickel transport via diffusion (extracellular to periplasm) | Nickel [extracellular space] ⇌ Nickel [periplasm] | several | - | phoE or ompF or ompN or ompC | -
Nicotinic acid transport via diffusion (extracellular to periplasm) | Nicotinate [extracellular space] ⇌ Nicotinate [periplasm] | several | - | phoE or ompF or ompN or ompC | -
NMN transport via diffusion (extracellular to periplasm) | NMN C11H14N2O8P [extracellular space] ⇌ NMN C11H14N2O8P [periplasm] | several | - | phoE or ompF or ompN or ompC | -
Nitrite transport via diffusion (extracellular to periplasm) | Nitrite [extracellular space] ⇌ Nitrite [periplasm] | several | - | phoE or ompF or ompN or ompC | -
Nitrate transport via diffusion (extracellular to periplasm) | Nitrate [extracellular space] ⇌ Nitrate [periplasm] | several | - | phoE or ompF or ompN or ompC | -
Sodium transport via diffusion (extracellular to periplasm) | Sodium [extracellular space] ⇌ Sodium [periplasm] | several | - | phoE or ompF or ompN or ompC | -
Nitric oxide transport via diffusion (extracellular to periplasm) | Nitric oxide [extracellular space] ⇌ Nitric oxide [periplasm] | several | - | phoE or ompF or ompN or ompC | -
Ornithine transport via diffusion (extracellular to periplasm) | Ornithine [extracellular space] ⇌ Ornithine [periplasm] | several | - | phoE or ompF or ompN or ompC | -
Orotate transport via diffusion (extracellular to periplasm) | Orotate C5H3N2O4 [extracellular space] ⇌ Orotate C5H3N2O4 [periplasm] | several | - | phoE or ompF or ompN or ompC | -
Phenethylacetaldehyde transport via diffusion (extracellular to periplasm) | Phenylacetaldehyde [extracellular space] ⇌ Phenylacetaldehyde [periplasm] | several | - | phoE or ompF or ompN or ompC | -
Superoxide anion transport via diffusion (extracellular to periplasm) | Superoxide anion [extracellular space] ⇌ Superoxide anion [periplasm] | several | - | phoE or ompF or ompN or ompC | -
Oxygen transport via diffusion (extracellular to periplasm) | O2 [extracellular space] ⇌ O2 [periplasm] | several | - | phoE or ompF or ompN or ompC | -
Octanoate transport via diffusion (extracellular to periplasm) | Octanoate (n-C8:0) [extracellular space] ⇌ Octanoate (n-C8:0) [periplasm] | several | - | phoE or ompF or ompN or ompC | -
Phenethylamine transport via diffusion (extracellular to periplasm) | Phenethylamine [extracellular space] ⇌ Phenethylamine [periplasm] | several | - | phoE or ompF or ompN or ompC | -
L-phenylalanine transport via diffusion (extracellular to periplasm) | L-Phenylalanine [extracellular space] ⇌ L-Phenylalanine [periplasm] | several | - | phoE or ompF or ompN or ompC | -
Phosphate transport via diffusion (extracellular to periplasm) | Phosphate [extracellular space] ⇌ Phosphate [periplasm] | several | - | phoE or ompF or ompN or ompC | -
Pantothenate transport via diffusion (extracellular to periplasm) | (R)-Pantothenate [extracellular space] ⇌ (R)-Pantothenate [periplasm] | several | - | phoE or ompF or ompN or ompC | -
Propanal transport via diffusion (extracellular to periplasm) | Propanal [extracellular space] ⇌ Propanal [periplasm] | several | - | phoE or ompF or ompN or ompC | -
Propionate transport via diffusion | Propionate (n-C3:0) [extracellular space] ⇌ Propionate (n-C3:0) [periplasm] | several | - | phoE or ompF or ompN or ompC | -
Pyridoxal transport via diffusion (extracellular) | Pyridoxal [extracellular space] ⇌ Pyridoxal [periplasm] | several | - | phoE or ompF or ompN or ompC | -
3-phenylpropionate transport via diffusion (extracellular to periplasm) | Phenylpropanoate [extracellular space] ⇌ Phenylpropanoate [periplasm] | several | - | phoE or ompF or ompN or ompC | -
Phosphonate transport via diffusion (extracellular to periplasm) | Phosphonate [extracellular space] ⇌ Phosphonate [periplasm] | several | - | phoE or ompF or ompN or ompC | -
L-Prolinylglycine transport via diffusion (extracellular to periplasm) | L-Prolinylglycine [extracellular space] ⇌ L-Prolinylglycine [periplasm] | several | - | phoE or ompF or ompN or ompC | -
L-proline transport via diffusion (extracellular to periplasm) | L-Proline [extracellular space] ⇌ L-Proline [periplasm] | several | - | phoE or ompF or ompN or ompC | -
Psicoselysine transporter via diffusion (extracellular) | Psicoselysine [extracellular space] ⇌ Psicoselysine [periplasm] | several | - | phoE or ompF or ompN or ompC | -
D-sorbitol transport via diffusion (extracellular to periplasm) | D-Sorbitol [extracellular space] ⇌ D-Sorbitol [periplasm] | several | - | phoE or ompF or ompN or ompC | -
Phospho-L-serine transport via diffusion (extracellular to periplasm) | O-Phospho-L-serine [extracellular space] ⇌ O-Phospho-L-serine [periplasm] | several | - | phoE or ompF or ompN or ompC | -
Selenate transport via diffusion (extracellular to periplasm) | Selenate [extracellular space] ⇌ Selenate [periplasm] | several | - | phoE or ompF or ompN or ompC | -
Pyruvate transport via diffusion (extracellular to periplasm) | Pyruvate [extracellular space] ⇌ Pyruvate [periplasm] | several | - | phoE or ompF or ompN or ompC | -
L-serine transport via diffusion (extracellular to periplasm) | L-Serine [extracellular space] ⇌ L-Serine [periplasm] | several | - | phoE or ompF or ompN or ompC | -
Putrescine transport via diffusion (extracellular to periplasm) | Putrescine [extracellular space] ⇌ Putrescine [periplasm] | several | - | phoE or ompF or ompN or ompC | -
Quinate transport via diffusion (extracellular to periplasm) | Quinate [extracellular space] ⇌ Quinate [periplasm] | several | - | phoE or ompF or ompN or ompC | -
Shikimate transport via diffusion (extracellular to periplasm) | Shikimate [extracellular space] ⇌ Shikimate [periplasm] | several | - | phoE or ompF or ompN or ompC | -
Selenite transport via diffusion (extracellular to periplasm) | Selenite [extracellular space] ⇌ Selenite [periplasm] | several | - | phoE or ompF or ompN or ompC | -
SO2 transport via diffusion (extracellular to periplasm) | Sulfur dioxide [extracellular space] ⇌ Sulfur dioxide [periplasm] | several | - | phoE or ompF or ompN or ompC | -
Sulfite transport via diffusion (extracellular to periplasm) | Sulfite [extracellular space] ⇌ Sulfite [periplasm] | several | - | phoE or ompF or ompN or ompC | -
Sulfate transport via diffusion (extracellular to periplasm) | Sulfate [extracellular space] ⇌ Sulfate [periplasm] | several | - | phoE or ompF or ompN or ompC | -
Pyridoxamine transport via diffusion (extracellular) | Pyridoxamine [extracellular space] ⇌ Pyridoxamine [periplasm] | several | - | phoE or ompF or ompN or ompC | -
Pyridoxine transport via diffusion (extracellular) | Pyridoxine [extracellular space] ⇌ Pyridoxine [periplasm] | several | - | phoE or ompF or ompN or ompC | -
Spermidine transport via diffusion (extracellular to periplasm) | Spermidine [extracellular space] ⇌ Spermidine [periplasm] | several | - | phoE or ompF or ompN or ompC | -
Thiamine transport via diffusion (extracellular to periplasm) | Thiamin [extracellular space] ⇌ Thiamin [periplasm] | several | - | phoE or ompF or ompN or ompC | -
Phospho-L-threonine transport via diffusion (extracellular to periplasm) | L-Threonine O-3-phosphate [extracellular space] ⇌ L-Threonine O-3-phosphate [periplasm] | several | - | phoE or ompF or ompN or ompC | -
Succinate transport via diffusion (extracellular to periplasm) | Succinate [extracellular space] ⇌ Succinate [periplasm] | several | - | phoE or ompF or ompN or ompC | -
L-threonine transport via diffusion (extracellular to periplasm) | L-Threonine [extracellular space] ⇌ L-Threonine [periplasm] | several | - | phoE or ompF or ompN or ompC | -
Sucrose transport transport via diffusion (extracellular to periplasm) | Sucrose C12H22O11 [extracellular space] ⇌ Sucrose C12H22O11 [periplasm] | several | - | phoE or ompF or ompN or ompC | -
Thymine transport via diffusion (extracellular to periplasm) | Thymine C5H6N2O2 [extracellular space] ⇌ Thymine C5H6N2O2 [periplasm] | several | - | phoE or ompF or ompN or ompC | -
Ribose 5-phosphate transport via diffusion (extracellular to periplasm) | Alpha-D-Ribose 5-phosphate [extracellular space] ⇌ Alpha-D-Ribose 5-phosphate [periplasm] | several | - | phoE or ompF or ompN or ompC | -
Trimethylamine N-oxide transport via diffusion (extracellular to periplasm) | Trimethylamine N-oxide [extracellular space] ⇌ Trimethylamine N-oxide [periplasm] | several | - | phoE or ompF or ompN or ompC | -
Sulfoaceate transport via diffusion (extracellular to periplasm) | Sulfoacetate [extracellular space] ⇌ Sulfoacetate [periplasm] | several | - | phoE or ompF or ompN or ompC | -
D-tartrate transport via diffusion (extracellular to periplasm) | D-tartrate [extracellular space] ⇌ D-tartrate [periplasm] | several | - | phoE or ompF or ompN or ompC | -
Trimethylamine transport via diffusion (extracellular to periplasm) | Trimethylamine [extracellular space] ⇌ Trimethylamine [periplasm] | several | - | phoE or ompF or ompN or ompC | -
Tartrate transport via diffusion (extracellular to periplasm) | L-tartrate [extracellular space] ⇌ L-tartrate [periplasm] | several | - | phoE or ompF or ompN or ompC | -
Taurine transport via diffusion (extracellular to periplasm) | Taurine C2H7NO3S [extracellular space] ⇌ Taurine C2H7NO3S [periplasm] | several | - | phoE or ompF or ompN or ompC | -
Thiocyanate transport via diffusion (extracellular to periplasm) | Thiocyanate [extracellular space] ⇌ Thiocyanate [periplasm] | several | - | phoE or ompF or ompN or ompC | -
Trehalose transport via diffusion (extracellular to periplasm) | Trehalose [extracellular space] ⇌ Trehalose [periplasm] | several | - | phoE or ompF or ompN or ompC | -
Thymidine transport via diffusion (extracellular to periplasm) | Thymidine C10H14N2O5 [extracellular space] ⇌ Thymidine C10H14N2O5 [periplasm] | several | - | phoE or ompF or ompN or ompC | -
L-tryptophan transport via diffusion (extracellular to periplasm) | L-Tryptophan [extracellular space] ⇌ L-Tryptophan [periplasm] | several | - | phoE or ompF or ompN or ompC | -
Thiosulfate transport via diffusion (extracellular to periplasm) | Thiosulfate [extracellular space] ⇌ Thiosulfate [periplasm] | several | - | phoE or ompF or ompN or ompC | -
Tetracycline transport via diffusion (extracellular to periplasm) | Tetracycline [extracellular space] ⇌ Tetracycline [periplasm] | several | - | phoE or ompF or ompN or ompC | -
Tyramine transport via diffusion (extracellular to periplasm) | Tyramine [extracellular space] ⇌ Tyramine [periplasm] | several | - | phoE or ompF or ompN or ompC | -
Phopho-L-tyrosine transport via diffusion (extracellular to periplasm) | Phosphotyrosine [extracellular space] ⇌ Phosphotyrosine [periplasm] | several | - | phoE or ompF or ompN or ompC | -
L-tyrosine transport via diffusion (extracellular to periplasm) | L-Tyrosine [extracellular space] ⇌ L-Tyrosine [periplasm] | several | - | phoE or ompF or ompN or ompC | -
Tungstate transport via diffusion (extracellular to periplasm) | Tungstate [extracellular space] ⇌ Tungstate [periplasm] | several | - | phoE or ompF or ompN or ompC | -
UDP-N-acetyl-D-glucosamine transport via diffusion (extracellular to periplasm) | UDP-N-acetyl-D-glucosamine [extracellular space] ⇌ UDP-N-acetyl-D-glucosamine [periplasm] | several | - | phoE or ompF or ompN or ompC | -
L-valine transport via diffusion (extracellular to periplasm) | L-Valine [extracellular space] ⇌ L-Valine [periplasm] | several | - | phoE or ompF or ompN or ompC | -
UDP-N-acetyl-D-galactosamine transport via diffusion (extracellular to periplasm) | UDP-N-acetyl-D-galactosamine [extracellular space] ⇌ UDP-N-acetyl-D-galactosamine [periplasm] | several | - | phoE or ompF or ompN or ompC | -
UDPgalactose transport via diffusion (extracellular to periplasm) | UDPgalactose [extracellular space] ⇌ UDPgalactose [periplasm] | several | - | phoE or ompF or ompN or ompC | -
Xanthine transport via diffusion (extracellular to periplasm) | Xanthine [extracellular space] ⇌ Xanthine [periplasm] | several | - | phoE or ompF or ompN or ompC | -
XMP transport via diffusion (extracellular to periplasm) | Xanthosine 5'-phosphate [extracellular space] ⇌ Xanthosine 5'-phosphate [periplasm] | several | - | phoE or ompF or ompN or ompC | -
Xanthosine transport via diffusion (extracellular to periplasm) | Xanthosine [extracellular space] ⇌ Xanthosine [periplasm] | several | - | phoE or ompF or ompN or ompC | -
Ribose transport via diffusion (extracellular to periplasm) | D-Ribose [extracellular space] ⇌ D-Ribose [periplasm] | several | - | phoE or ompF or ompN or ompC | -
UDP-D-glucuronate transport via diffusion (extracellular to periplasm) | UDP-D-glucuronate [extracellular space] ⇌ UDP-D-glucuronate [periplasm] | several | - | phoE or ompF or ompN or ompC | -
L-xylulose transport via diffusion (extracellular to periplasm) | L-Xylulose [extracellular space] ⇌ L-Xylulose [periplasm] | several | - | phoE or ompF or ompN or ompC | -
UDPglucose transport via diffusion (extracellular to periplasm) | UDPglucose [extracellular space] ⇌ UDPglucose [periplasm] | several | - | phoE or ompF or ompN or ompC | -
D-xylose transport via diffusion (extracellular to periplasm) | D-Xylose [extracellular space] ⇌ D-Xylose [periplasm] | several | - | phoE or ompF or ompN or ompC | -
Zinc (Zn+2) transport via diffusion (extracellular to periplasm) | Zinc [extracellular space] ⇌ Zinc [periplasm] | several | - | phoE or ompF or ompN or ompC | -
L-rhamnose transport via diffusion (extracellular to periplasm) | L-Rhamnose [extracellular space] ⇌ L-Rhamnose [periplasm] | several | - | phoE or ompF or ompN or ompC | -
UMP transport via diffusion (extracellular to periplasm) | UMP C9H11N2O9P [extracellular space] ⇌ UMP C9H11N2O9P [periplasm] | several | - | phoE or ompF or ompN or ompC | -
Uracil transport via diffusion (extracellular to periplasm) | Uracil [extracellular space] ⇌ Uracil [periplasm] | several | - | phoE or ompF or ompN or ompC | -
Urea transport via diffusion (extracellular to periplasm) | Urea CH4N2O [extracellular space] ⇌ Urea CH4N2O [periplasm] | several | - | phoE or ompF or ompN or ompC | -

Subsystem: Transport, Outer Membrane Porin